# Arginine and proline metabolism - Vibrio sp. STUT-A16
KEGG pathway vis00330
Organism: Vibrio sp. STUT-A16 (Prokaryotes > Bacteria > other Gammaproteobacteria > Vibrio)
Derived from the reference map by orthology, which does not show that the pathway is active here.
Only part of this genome's gene assignments is listed here.
Class: Metabolism > Amino acid metabolism

Proline biosynthesis, glutamate => proline (module M00015, complete in this genome)
(1) L-Glutamate => L-Glutamyl 5-phosphate. ATP + L-Glutamate <=> ADP + L-Glutamyl 5-phosphate (R00239, EC 2.7.2.11). Catalysed by glutamate 5-kinase: proB (VspSTUT16_24460).
(2) L-Glutamyl 5-phosphate => L-Glutamate 5-semialdehyde. L-Glutamate 5-semialdehyde + Orthophosphate + NADP+ <=> L-Glutamyl 5-phosphate + NADPH + H+ (R03313, EC 1.2.1.41). Catalysed by glutamate-5-semialdehyde dehydrogenase: proA (VspSTUT16_24450).
(3) L-Glutamate 5-semialdehyde <=> (S)-1-Pyrroline-5-carboxylate. L-Glutamate 5-semialdehyde <=> (S)-1-Pyrroline-5-carboxylate + H2O (R03314). Non-enzymatic.
(4) (S)-1-Pyrroline-5-carboxylate <=> L-Proline. L-Proline + NADP+ <=> (S)-1-Pyrroline-5-carboxylate + NADPH + H+ (R01251, EC 1.5.1.2). Catalysed by pyrroline-5-carboxylate reductase: proC (VspSTUT16_04090).

Further reactions
N-Succinyl-L-glutamate 5-semialdehyde => N-Succinyl-L-glutamate. N-Succinyl-L-glutamate 5-semialdehyde + NAD+ + H2O <=> N-Succinyl-L-glutamate + NADH + H+ (R05049, EC 1.2.1.71). Catalysed by succinylglutamic semialdehyde dehydrogenase: astD (VspSTUT16_02420).
N-Succinyl-L-glutamate => L-Glutamate. N-Succinyl-L-glutamate + H2O <=> L-Glutamate + Succinate (R00411, EC 3.5.1.96). Catalysed by succinylglutamate desuccinylase: astE (VspSTUT16_18410).
L-Arginine => Agmatine. L-Arginine <=> Agmatine + CO2 (R00566, EC 4.1.1.19). Catalysed by arginine decarboxylase: speA (VspSTUT16_40960).
(S)-1-Pyrroline-5-carboxylate <=> L-Proline. L-Proline + NAD+ <=> (S)-1-Pyrroline-5-carboxylate + NADH + H+ (R01248, EC 1.5.1.2). Catalysed by pyrroline-5-carboxylate reductase: proC.
L-1-Pyrroline-3-hydroxy-5-carboxylate => Hydroxyproline. Hydroxyproline + NAD+ <=> L-1-Pyrroline-3-hydroxy-5-carboxylate + NADH + H+ (R03291, EC 1.5.1.2). Catalysed by pyrroline-5-carboxylate reductase: proC.
L-1-Pyrroline-3-hydroxy-5-carboxylate => Hydroxyproline. Hydroxyproline + NADP+ <=> L-1-Pyrroline-3-hydroxy-5-carboxylate + NADPH + H+ (R03293, EC 1.5.1.2). Catalysed by pyrroline-5-carboxylate reductase: proC.

Modules complete in this genome
Proline biosynthesis, glutamate => proline (M00015)
